1-Acyl-sn-glycerol-3-phosphate acyltransferase 3 (LPAT3, UniProt Q9SYC8)

Organism: Arabidopsis thaliana
EC: 2.3.1.51

Function
Converts lysophosphatidic acid (LPA) into phosphatidic acid by incorporating acyl moiety at the 2 position. Has preference for C-18-CoA substrates compared to C-16-CoA substrates.

Reactions catalysed
1-Acyl-sn-glycerol 3-phosphate  + Long-chain fatty acyl-CoA  => Coenzyme A + 1,2-Diacyl-sn-glycerol 3-phosphate
LysoPA(16:0/0:0) + CoA2 => PA(16:0/16:0) + Coenzyme A
LysoPA(16:0/0:0) + Palmityl-CoA => PA(16:0/16:0) + Coenzyme A
LysoPA(16:0/0:0) + Stearoyl-CoA => PA(16:0/18:0) + Coenzyme A
LysoPA(16:0/0:0) + Oleoyl-CoA => PA(16:0/18:1(9Z)) + Coenzyme A
LysoPA(16:0/0:0) + cis-Vaccenoyl-CoA => PA(16:0/18:1(11Z)) + Coenzyme A
LysoPA(16:0/0:0) + Linoleoyl-CoA => PA(16:0/18:2(9Z,12Z)) + Coenzyme A
LysoPA(16:0/0:0) + γ-Linolenoyl-CoA => PA(16:0/18:3(6Z,9Z,12Z)) + Coenzyme A
LysoPA(16:0/0:0) + α-Linolenoyl-CoA => PA(16:0/18:3(9Z,12Z,15Z)) + Coenzyme A
LysoPA(16:0/0:0) + Eicosanoyl-CoA => PA(16:0/20:0) + Coenzyme A
LysoPA(16:0/0:0) + Gondoyl-CoA => PA(16:0/20:1(11Z)) + Coenzyme A
LysoPA(16:0/0:0) + Paullinoyl-CoA => PA(16:0/20:1(13Z)) + Coenzyme A
LysoPA(16:0/0:0) + Docosanoyl-CoA => PA(16:0/22:0) + Coenzyme A
LysoPA(16:0/0:0) + Erucoyl-CoA => PA(16:0/22:1(13Z)) + Coenzyme A
LysoPA(18:0/0:0) + Stearoyl-CoA => PA(18:0/18:0) + Coenzyme A
LysoPA(18:0/0:0) + Oleoyl-CoA => PA(18:0/18:1(9Z)) + Coenzyme A
LysoPA(18:0/0:0) + cis-Vaccenoyl-CoA => PA(18:0/18:1(11Z)) + Coenzyme A
LysoPA(18:0/0:0) + Linoleoyl-CoA => PA(18:0/18:2(9Z,12Z)) + Coenzyme A
LysoPA(18:0/0:0) + γ-Linolenoyl-CoA => PA(18:0/18:3(6Z,9Z,12Z)) + Coenzyme A
LysoPA(18:0/0:0) + α-Linolenoyl-CoA => PA(18:0/18:3(9Z,12Z,15Z)) + Coenzyme A
LysoPA(18:0/0:0) + Eicosanoyl-CoA => PA(18:0/20:0) + Coenzyme A
LysoPA(18:0/0:0) + Gondoyl-CoA => PA(18:0/20:1(11Z)) + Coenzyme A
LysoPA(18:0/0:0) + Paullinoyl-CoA => PA(18:0/20:1(13Z)) + Coenzyme A
LysoPA(18:0/0:0) + Docosanoyl-CoA => PA(18:0/22:0) + Coenzyme A
LysoPA(18:0/0:0) + Erucoyl-CoA => PA(18:0/22:1(13Z)) + Coenzyme A
LysoPA(18:1(9Z)/0:0) + Oleoyl-CoA => PA(18:1(9Z)/18:1(9Z)) + Coenzyme A
LysoPA(18:1(9Z)/0:0) + cis-Vaccenoyl-CoA => PA(18:1(9Z)/18:1(11Z)) + Coenzyme A
LysoPA(18:1(9Z)/0:0) + Linoleoyl-CoA => PA(18:1(9Z)/18:2(9Z,12Z)) + Coenzyme A
LysoPA(18:1(9Z)/0:0) + γ-Linolenoyl-CoA => PA(18:1(9Z)/18:3(6Z,9Z,12Z)) + Coenzyme A
LysoPA(18:1(9Z)/0:0) + α-Linolenoyl-CoA => PA(18:1(9Z)/18:3(9Z,12Z,15Z)) + Coenzyme A
LysoPA(18:1(9Z)/0:0) + Eicosanoyl-CoA => PA(18:1(9Z)/20:0) + Coenzyme A
LysoPA(18:1(9Z)/0:0) + Gondoyl-CoA => PA(18:1(9Z)/20:1(11Z)) + Coenzyme A
LysoPA(18:1(9Z)/0:0) + Paullinoyl-CoA => PA(18:1(9Z)/20:1(13Z)) + Coenzyme A
LysoPA(18:1(9Z)/0:0) + Docosanoyl-CoA => PA(18:1(9Z)/22:0) + Coenzyme A
LysoPA(18:1(9Z)/0:0) + Erucoyl-CoA => PA(18:1(9Z)/22:1(13Z)) + Coenzyme A
LysoPA(18:1(11Z)/0:0) + cis-Vaccenoyl-CoA => PA(18:1(11Z)/18:1(11Z)) + Coenzyme A
LysoPA(18:1(11Z)/0:0) + Linoleoyl-CoA => PA(18:1(11Z)/18:2(9Z,12Z)) + Coenzyme A
LysoPA(18:1(11Z)/0:0) + γ-Linolenoyl-CoA => PA(18:1(11Z)/18:3(6Z,9Z,12Z)) + Coenzyme A
LysoPA(18:1(11Z)/0:0) + α-Linolenoyl-CoA => PA(18:1(11Z)/18:3(9Z,12Z,15Z)) + Coenzyme A
LysoPA(18:1(11Z)/0:0) + Eicosanoyl-CoA => PA(18:1(11Z)/20:0) + Coenzyme A
LysoPA(18:1(11Z)/0:0) + Gondoyl-CoA => PA(18:1(11Z)/20:1(11Z)) + Coenzyme A
LysoPA(18:1(11Z)/0:0) + Paullinoyl-CoA => PA(18:1(11Z)/20:1(13Z)) + Coenzyme A
LysoPA(18:1(11Z)/0:0) + Docosanoyl-CoA => PA(18:1(11Z)/22:0) + Coenzyme A
LysoPA(18:1(11Z)/0:0) + Erucoyl-CoA => PA(18:1(11Z)/22:1(13Z)) + Coenzyme A
LysoPA(18:2(9Z,12Z)/0:0) + Linoleoyl-CoA => PA(18:2(9Z,12Z)/18:2(9Z,12Z)) + Coenzyme A
LysoPA(18:2(9Z,12Z)/0:0) + γ-Linolenoyl-CoA => PA(18:2(9Z,12Z)/18:3(6Z,9Z,12Z)) + Coenzyme A
LysoPA(18:2(9Z,12Z)/0:0) + α-Linolenoyl-CoA => PA(18:2(9Z,12Z)/18:3(9Z,12Z,15Z)) + Coenzyme A
LysoPA(18:2(9Z,12Z)/0:0) + Eicosanoyl-CoA => PA(18:2(9Z,12Z)/20:0) + Coenzyme A
LysoPA(18:2(9Z,12Z)/0:0) + Gondoyl-CoA => PA(18:2(9Z,12Z)/20:1(11Z)) + Coenzyme A
LysoPA(18:2(9Z,12Z)/0:0) + Paullinoyl-CoA => PA(18:2(9Z,12Z)/20:1(13Z)) + Coenzyme A
LysoPA(18:2(9Z,12Z)/0:0) + Docosanoyl-CoA => PA(18:2(9Z,12Z)/22:0) + Coenzyme A
LysoPA(18:2(9Z,12Z)/0:0) + Erucoyl-CoA => PA(18:2(9Z,12Z)/22:1(13Z)) + Coenzyme A
LysoPA(18:3(6Z,9Z,12Z)/0:0) + γ-Linolenoyl-CoA => PA(18:3(6Z,9Z,12Z)/18:3(6Z,9Z,12Z)) + Coenzyme A
LysoPA(18:3(6Z,9Z,12Z)/0:0) + α-Linolenoyl-CoA => PA(18:3(6Z,9Z,12Z)/18:3(9Z,12Z,15Z)) + Coenzyme A
LysoPA(18:3(6Z,9Z,12Z)/0:0) + Eicosanoyl-CoA => PA(18:3(6Z,9Z,12Z)/20:0) + Coenzyme A
LysoPA(18:3(6Z,9Z,12Z)/0:0) + Gondoyl-CoA => PA(18:3(6Z,9Z,12Z)/20:1(11Z)) + Coenzyme A
LysoPA(18:3(6Z,9Z,12Z)/0:0) + Paullinoyl-CoA => PA(18:3(6Z,9Z,12Z)/20:1(13Z)) + Coenzyme A
LysoPA(18:3(6Z,9Z,12Z)/0:0) + Docosanoyl-CoA => PA(18:3(6Z,9Z,12Z)/22:0) + Coenzyme A
LysoPA(18:3(6Z,9Z,12Z)/0:0) + Erucoyl-CoA => PA(18:3(6Z,9Z,12Z)/22:1(13Z)) + Coenzyme A
LysoPA(18:3(9Z,12Z,15Z)/0:0) + α-Linolenoyl-CoA => PA(18:3(9Z,12Z,15Z)/18:3(9Z,12Z,15Z)) + Coenzyme A
LysoPA(18:3(9Z,12Z,15Z)/0:0) + Eicosanoyl-CoA => PA(18:3(9Z,12Z,15Z)/20:0) + Coenzyme A
LysoPA(18:3(9Z,12Z,15Z)/0:0) + Gondoyl-CoA => PA(18:3(9Z,12Z,15Z)/20:1(11Z)) + Coenzyme A
LysoPA(18:3(9Z,12Z,15Z)/0:0) + Paullinoyl-CoA => PA(18:3(9Z,12Z,15Z)/20:1(13Z)) + Coenzyme A
LysoPA(18:3(9Z,12Z,15Z)/0:0) + Docosanoyl-CoA => PA(18:3(9Z,12Z,15Z)/22:0) + Coenzyme A
LysoPA(18:3(9Z,12Z,15Z)/0:0) + Erucoyl-CoA => PA(18:3(9Z,12Z,15Z)/22:1(13Z)) + Coenzyme A
LysoPA(20:0/0:0) + Eicosanoyl-CoA => PA(20:0/20:0) + Coenzyme A
LysoPA(20:0/0:0) + Gondoyl-CoA => PA(20:0/20:1(11Z)) + Coenzyme A
LysoPA(20:0/0:0) + Paullinoyl-CoA => PA(20:0/20:1(13Z)) + Coenzyme A
LysoPA(20:0/0:0) + Docosanoyl-CoA => PA(20:0/22:0) + Coenzyme A
LysoPA(20:0/0:0) + Erucoyl-CoA => PA(20:0/22:1(13Z)) + Coenzyme A
LysoPA(20:1(11Z)/0:0) + Gondoyl-CoA => PA(20:1(11Z)/20:1(11Z)) + Coenzyme A
LysoPA(20:1(11Z)/0:0) + Paullinoyl-CoA => PA(20:1(11Z)/20:1(13Z)) + Coenzyme A
LysoPA(20:1(11Z)/0:0) + Docosanoyl-CoA => PA(20:1(11Z)/22:0) + Coenzyme A
LysoPA(20:1(11Z)/0:0) + Erucoyl-CoA => PA(20:1(11Z)/22:1(13Z)) + Coenzyme A
LysoPA(20:1(13Z)/0:0) + Paullinoyl-CoA => PA(20:1(13Z)/20:1(13Z)) + Coenzyme A
LysoPA(20:1(13Z)/0:0) + Docosanoyl-CoA => PA(20:1(13Z)/22:0) + Coenzyme A
LysoPA(20:1(13Z)/0:0) + Erucoyl-CoA => PA(20:1(13Z)/22:1(13Z)) + Coenzyme A
LysoPA(22:0/0:0) + Docosanoyl-CoA => PA(22:0/22:0) + Coenzyme A
LysoPA(22:0/0:0) + Erucoyl-CoA => PA(22:0/22:1(13Z)) + Coenzyme A
LysoPA(22:1(13Z)/0:0) + Erucoyl-CoA => PA(22:1(13Z)/22:1(13Z)) + Coenzyme A
LysoPA(14:0/0:0) + CoA2 => PA(14:0/14:0) + Coenzyme A